Glycine, serine and threonine metabolism in Mycoplasma arthritidis (strain 158L3-1)
Subsystem of Path2Models BMID000000140943, a genome-scale metabolic model of Mycoplasma arthritidis (strain 158L3-1). It holds 4 reactions and 4 genes.
The model assigns no subsystems; reactions are grouped by the KEGG pathway of their KEGG reaction, so a group may be only a fragment of its pathway. Arrows are two-way because the pipeline did not curate directions.

- 3-phospho-D-glycerate ⇌ 2-phospho-D-glycerate in the intracellular. 2-Phospho-D-glycerate 2,3-phosphomutase (EC 5.4.2.1, 5.4.2.4), encoded by MARTH_orf597 or MetaCyc_GHIZ_449_MONOMER. KEGG R01518.
- NH4(+) + dihydrolipoylprotein + (6R)-5,10-methylenetetrahydrofolate ⇌ (6S)-5,6,7,8-tetrahydrofolate + S(8)-aminomethyldihydrolipoylprotein in the intracellular. S-aminomethyldihydrolipoylprotein:(6S)-tetrahydrofolate aminomethyltransferase (ammonia-forming) (EC 2.1.2.10), encoded by MARTH_orf743. KEGG R04125.
- (6R)-5,10-methylenetetrahydrofolate + H2O + glycine ⇌ L-serine + (6S)-5,6,7,8-tetrahydrofolate in the intracellular. 5,10-Methylenetetrahydrofolate:glycine hydroxymethyltransferase (EC 2.1.2.1), encoded by MARTH_orf743 or MetaCyc_GHIZ_562_MONOMER. KEGG R00945.
- L-serine + glyoxylate ⇌ glycine + 3-hydroxypyruvate in the intracellular. L-Serine:glyoxylate aminotransferase (EC 2.6.1.45), encoded by MARTH_orf743. KEGG R00588.